One subsystem of Model Exported from COBRA Toolbox (CarolinSchulte/bacteroid-metabolism), a genome-scale metabolic model of an organism or community that the file does not name: 5 reactions and 36 genes.

- ADP [cytosol_0] + Phosphate [cytosol_0] + 4 H+ [extracellular_0] → H2O [cytosol_0] + ATP [cytosol_0] + 3 H+ [cytosol_0]. F-ATPase (EC 3.6.3.14), encoded by RL_RS04835 and RL_RS22745 and RL_RS04845 and RL_RS04840 and RL_RS04825 and RL_RS22730 and RL_RS22735 and RL_RS22740 and RL_RS04830 and RL_RS22720. All genes identified as essential/ insertions causing growth defects on minimal media according to Wheatley et al. 2017; all proteins except for RL_RS04830 and RL_RS04835 identified in bacteroid proteome
- NADH [cytosol_0] + 4.5 H+ [cytosol_0] + Ubiquinone-8 [cytosol_0] → NAD [cytosol_0] + 3.5 H+ [extracellular_0] + Ubiquinol-8 [cytosol_0]. NADH dehydrogenase (ubiquinone-8 & 3.5 protons) (EC 1.6.5.3), encoded by RL_RS08915 and RL_RS08845 and RL_RS08905 and RL_RS08885 and RL_RS08850 and RL_RS08875 and RL_RS08865 and RL_RS08840 and RL_RS08895 and RL_RS08890 and RL_RS08870 and RL_RS08880 and RL_RS08855 and RL_RS08900 and RL_RS08910. All genes identified as essential/ insertions causing growth defects on minimal media according to Wheatley et al. 2017; proteins encoded by RL_RS08845, RL_RS08850, RL_RS08865, RL_RS08895, RL_RS08890 and RL_RS08880 identified in bacteroid proteome
- FADH2 + Ubiquinone-8 → FAD + Ubiquinol-8 in the cytosol_0. FADH2-dependent ubiquinone reduction, encoded by RL_RS08840 and RL_RS08845 and RL_RS08850 and RL_RS08855 and RL_RS08865 and RL_RS08870 and RL_RS08875 and RL_RS08880 and RL_RS08885 and RL_RS08890 and RL_RS08895 and RL_RS08900 and RL_RS08905 and RL_RS08910 and RL_RS08915. All genes identified as essential/ insertions causing growth defects on minimal media according to Wheatley et al. 2017; proteins encoded by RL_RS08845, RL_RS08850, RL_RS08865, RL_RS08895, RL_RS08890 and RL_RS08880 identified in bacteroid proteome
- O2 + 4 H+ + 4 Cytochrome c2+ → 2 H2O + 4 Cytochrome c3+ in the cytosol_0. Ferrocytochrome-c:oxygen oxidoreductase (EC 1.9.3.1), encoded by ((RL_RS28405 and RL_RS28410 and RL_RS28415) or (RL_RS25960 and RL_RS25965 and RL_RS25970)) and RL_RS28400 and RL_RS25975. All proteins increased in abundance in bacteroid proteome or genes strongly up-regulated; both fixN genes required for efficient nitrogen fixation according to Wheatley et al. 2020
- 2 Cytochrome c3+ [cytosol_0] + Ubiquinol-8 [cytosol_0] → 2 H+ [extracellular_0] + 2 Cytochrome c2+ [cytosol_0] + Ubiquinone-8 [cytosol_0]. cytochrome C reductase (EC 1.10.2.2), encoded by RL_RS17940 and RL_RS17945 and RL_RS17950. PetA and PetC detected in bacteroid proteome; insertions in petB and petC detrimental for bacteroids according to Wheatley et al. 2020

Subsystem: Oxidative phosphorylation